Vitamin B6 metabolism in Eubacterium rectale ATCC 33656
Subsystem of AGORA 1.03 Eubacterium rectale ATCC 33656, a genome-scale metabolic model of Eubacterium rectale ATCC 33656. It holds 8 reactions and 7 genes.

1. Erythrose 4-phosphate dehydrogenase, EC 1.2.1.72
   D-Erythrose 4-phosphate + H2O + NAD+ <-> 4-Phospho-D-erythronate + 2 H+ + NADH  (cytosol)
   Genes: 515619.16.peg.1379

2. Pyridoxine biosynthesis glutamine amidotransferase
   Glyceraldehyde 3-phosphate + L-glutamine + D-ribulose 5-phosphate(2-) -> L-glutamate(1-) + 3 H2O + H+ + phosphate + Pyridoxal 5-phosphate  (cytosol)
   Genes: 515619.16.peg.2693 or 515619.16.peg.2694

3. O-Phospho-4-hydroxy-L-threonine:2-oxoglutarate aminotransferase, EC 2.6.1.52
   L-glutamate(1-) + 2-Oxo-3-hydroxy-4-phosphobutanoate <-> 2-Oxoglutarate + O-Phospho-4-hydroxy-L-threonine  (cytosol)
   Genes: 515619.16.peg.1710

4. 4-Hydroxy-L-threonine synthase, EC 4.2.3, 4.2.3.1
   H2O + O-Phospho-4-hydroxy-L-threonine -> 4-Hydroxy-L-threonine + phosphate  (cytosol)
   Genes: 515619.16.peg.1819

5. NAD-dependent threonine 4-phosphate dehydrogenase
   NAD+ + O-Phospho-4-hydroxy-L-threonine <-> 2-Amino-3-oxo-4-phosphonooxybutyrate + H+ + NADH  (cytosol)
   Genes: 515619.16.peg.1089

6. Pyridoxamine Kinase, EC 2.7.1.35
   ATP + Pyridoxamine -> ADP + H+ + Pyridoxamine 5-phosphate  (cytosol)
   Genes: 515619.16.peg.296

7. Pyridoxal Kinase, EC 2.7.1.35
   ATP + Pyridoxal -> ADP + H+ + Pyridoxal 5-phosphate  (cytosol)
   Genes: 515619.16.peg.296

8. Pyridoxine Kinase, EC 2.7.1.35
   ATP + Pyridoxine -> ADP + H+ + Pyridoxine 5-phosphate  (cytosol)
   Genes: 515619.16.peg.296

Genes: 515619.16.peg.1819, 515619.16.peg.1379, 515619.16.peg.1710, 515619.16.peg.1089, 515619.16.peg.2693, 515619.16.peg.2694, 515619.16.peg.296